One subsystem of SRR9222194.asm1 (Gibbons-Lab/2021_microbiome_course_data), a genome-scale metabolic model of an organism or community that the file does not name: 101 reactions and 13 genes.
The model file names no subsystems; reactions are grouped by the subsystem or pathway that their identifiers have in BiGG, VMH, KEGG or MetaCyc, so a group may be only a fragment of its pathway.

1. 2-acyl-glycerophospho-ethanolamine acyltransferase (n-C14:0)
   2-Acyl-sn-glycero-3-phosphoethanolamine (n-C14:0) + ATP + Tetradecanoate (n-C14:0) => AMP + Phosphatidylethanolamine (ditetradecanoyl, n-C14:0) + Diphosphate  (cytosol)
   Genes: k141_467_28
   MetaNetX MNXR94758

2. 2-acyl-glycerophospho-ethanolamine acyltransferase (n-C16:0), EC 2.3.1.40
   2-Acyl-sn-glycero-3-phosphoethanolamine (n-C16:0) + ATP + Hexadecanoate (n-C16:0) => AMP + Phosphatidylethanolamine (dihexadecanoyl, n-C16:0) + Diphosphate  (cytosol)
   Genes: k141_467_28
   MetaNetX MNXR94760

3. 2-acyl-glycerophospho-ethanolamine acyltransferase (n-C18:0), EC 2.3.1.40
   2-Acyl-sn-glycero-3-phosphoethanolamine (n-C18:0) + ATP + Octadecanoate (n-C18:0) => AMP + Phosphatidylethanolamine (dioctadecanoyl, n-C18:0) + Diphosphate  (cytosol)
   Genes: k141_467_28
   MetaNetX MNXR94762

4. 2-acyl-glycerophospho-ethanolamine acyltransferase (n-C18:1)
   2-Acyl-sn-glycero-3-phosphoethanolamine (n-C18:1) + ATP + Octadecenoate (n-C18:1) => AMP + Phosphatidylethanolamine (dioctadec-11-enoyl, n-C18:1) + Diphosphate  (cytosol)
   Genes: k141_467_28
   MetaNetX MNXR94763

5. 2-acyl-glycerophospho-glycerol acyltransferase (n-C14:0)
   2-Acyl-sn-glycero-3-phosphoglycerol (n-C14:0) + ATP + Tetradecanoate (n-C14:0) => AMP + Phosphatidylglycerol (ditetradecanoyl, n-C14:0) + Diphosphate  (cytosol)
   Genes: k141_467_28
   MetaNetX MNXR94772

6. 2-acyl-glycerophospho-glycerol acyltransferase (n-C16:0)
   2-Acyl-sn-glycero-3-phosphoglycerol (n-C16:0) + ATP + Hexadecanoate (n-C16:0) => AMP + Phosphatidylglycerol (dihexadecanoyl, n-C16:0) + Diphosphate  (cytosol)
   Genes: k141_467_28
   MetaNetX MNXR94774

7. Cardiolipin synthase (n-C16:0)
   2 Phosphatidylglycerol (dihexadecanoyl, n-C16:0) <=> Cardiolipin (tetrahexadecanoyl, n-C16:0) + Glycerol  (cytosol)
   Genes: k141_768_49
   MetaNetX MNXR96784

8. 2-acyl-glycerophospho-glycerol acyltransferase (n-C18:0)
   2-Acyl-sn-glycero-3-phosphoglycerol (n-C18:0) + ATP + Octadecanoate (n-C18:0) => AMP + Phosphatidylglycerol (dioctadecanoyl, n-C18:0) + Diphosphate  (cytosol)
   Genes: k141_467_28
   MetaNetX MNXR94776

9. 2-acyl-glycerophospho-glycerol acyltransferase (n-C18:1)
   2-Acyl-sn-glycero-3-phosphoglycerol (n-C18:1) + ATP + Octadecenoate (n-C18:1) => AMP + Phosphatidylglycerol (dioctadec-11-enoyl, n-C18:1) + Diphosphate  (cytosol)
   Genes: k141_467_28
   MetaNetX MNXR94777

10. Acyl-(acyl carrier protein):phosphate acyltransferase (C12:0)
   Dodecanoyl-ACP (n-C12:0ACP) + H+ + Phosphate => Acyl carrier protein + Dodecanoly-phosphate (n-C12:0)  (cytosol)
   Genes: k141_258_16
   MetaNetX MNXR95395

11. Acylphosphatase (C12:0)
   Dodecanoly-phosphate (n-C12:0) + H2O => Dodecanoate (n-C12:0) + 2 H+ + Phosphate  (cytosol)
   MetaNetX MNXR95876

12. 2-acyl-glycerophospho-ethanolamine acyltransferase (n-C12:0)
   2-Acyl-sn-glycero-3-phosphoethanolamine (n-C12:0) + ATP + Dodecanoate (n-C12:0) => AMP + Phosphatidylethanolamine (didodecanoyl, n-C12:0) + Diphosphate  (cytosol)
   Genes: k141_467_28
   MetaNetX MNXR94757

13. 2-acyl-glycerophospho-glycerol acyltransferase (n-C12:0)
   2-Acyl-sn-glycero-3-phosphoglycerol (n-C12:0) + ATP + Dodecanoate (n-C12:0) => AMP + Phosphatidylglycerol (didodecanoyl, n-C12:0) + Diphosphate  (cytosol)
   Genes: k141_467_28
   MetaNetX MNXR94771

14. Acyl-(acyl carrier protein):phosphate acyltransferase (C14:1)
   H+ + Phosphate + Cis-tetradec-7-enoyl-[acyl-carrier protein] (n-C14:1) => Acyl carrier protein + Tetradecanoyl-phosphate (n-C14:1)  (cytosol)
   Genes: k141_258_16
   MetaNetX MNXR95397

15. Acylphosphatase (C14:1)
   H2O + Tetradecanoyl-phosphate (n-C14:1) => 2 H+ + Phosphate + Tetradecenoate (n-C14:1)  (cytosol)
   MetaNetX MNXR95878

16. 2-acyl-glycerophospho-ethanolamine acyltransferase (n-C14:1)
   2-Acyl-sn-glycero-3-phosphoethanolamine (n-C14:1) + ATP + Tetradecenoate (n-C14:1) => AMP + Phosphatidylethanolamine (ditetradec-7-enoyl, n-C14:1) + Diphosphate  (cytosol)
   Genes: k141_467_28
   MetaNetX MNXR94759

17. 2-acyl-glycerophospho-glycerol acyltransferase (n-C14:1)
   2-Acyl-sn-glycero-3-phosphoglycerol (n-C14:1) + ATP + Tetradecenoate (n-C14:1) => AMP + Phosphatidylglycerol (ditetradec-7-enoyl, n-C14:1) + Diphosphate  (cytosol)
   Genes: k141_467_28
   MetaNetX MNXR94773

18. Acyl-(acyl carrier protein):phosphate acyltransferase (C16:1)
   H+ + Cis-hexadec-9-enoyl-[acyl-carrier protein] (n-C16:1) + Phosphate => Acyl carrier protein + Hexadecanoyl-phosphate (n-C16:1)  (cytosol)
   Genes: k141_258_16
   MetaNetX MNXR95399

19. Acylphosphatase (C16:1)
   H2O + Hexadecanoyl-phosphate (n-C16:1) => 2 H+ + Hexadecenoate (n-C16:1) + Phosphate  (cytosol)
   MetaNetX MNXR95880

20. 2-acyl-glycerophospho-ethanolamine acyltransferase (n-C16:1)
   2-Acyl-sn-glycero-3-phosphoethanolamine (n-C16:1) + ATP + Hexadecenoate (n-C16:1) => AMP + Phosphatidylethanolamine (dihexadec-9enoyl, n-C16:1) + Diphosphate  (cytosol)
   Genes: k141_467_28
   MetaNetX MNXR94761

21. 2-acyl-glycerophospho-glycerol acyltransferase (n-C16:1)
   2-Acyl-sn-glycero-3-phosphoglycerol (n-C16:1) + ATP + Hexadecenoate (n-C16:1) => AMP + Phosphatidylglycerol (dihexadec-9-enoyl, n-C16:1) + Diphosphate  (cytosol)
   Genes: k141_467_28
   MetaNetX MNXR94775

22. Diacylglycerol kinase (n-C12:0)
   1,2-Diacyl-sn-glycerol (didodecanoyl, n-C12:0) + ATP => ADP + H+ + 1,2-didodecanoyl-sn-glycerol 3-phosphate  (cytosol)
   Genes: k141_456_126 or k141_456_50
   MetaNetX MNXR97091

23. CDP-diacylglycerol synthetase (n-C12:0), EC 2.7.7.41
   CTP + H+ + 1,2-didodecanoyl-sn-glycerol 3-phosphate => CDP-1,2-didodecanoylglycerol + Diphosphate  (cytosol)
   Genes: k141_434_17 or k141_456_148
   MetaNetX MNXR97154

24. Phosphatidylglycerol synthase (n-C12:0), EC 2.7.8.5
   CDP-1,2-didodecanoylglycerol + Glycerol 3-phosphate => CMP + H+ + Phosphatidylglycerophosphate (didodecanoyl, n-C12:0)  (cytosol)
   MetaNetX MNXR102589

25. Phosphatidylserine syntase (n-C12:0), EC 2.7.8.8
   CDP-1,2-didodecanoylglycerol + L-Serine => CMP + H+ + Phosphatidylserine (didodecanoyl, n-C12:0)  (cytosol)
   Genes: k141_711_8
   MetaNetX MNXR103266

26. Phosphatidylserine decarboxylase (n-C12:0), EC 4.1.1.65
   H+ + Phosphatidylserine (didodecanoyl, n-C12:0) => CO2 + Phosphatidylethanolamine (didodecanoyl, n-C12:0)  (cytosol)
   Genes: k141_711_9
   MetaNetX MNXR103229

27. Diacylglycerol kinase (n-C14:0)
   1,2-Diacyl-sn-glycerol (ditetradecanoyl, n-C14:0) + ATP => ADP + H+ + 1,2-ditetradecanoyl-sn-glycerol 3-phosphate  (cytosol)
   Genes: k141_456_126 or k141_456_50
   MetaNetX MNXR97092

28. CDP-diacylglycerol synthetase (n-C14:0), EC 2.7.7.41
   CTP + H+ + 1,2-ditetradecanoyl-sn-glycerol 3-phosphate => CDP-1,2-ditetradecanoylglycerol + Diphosphate  (cytosol)
   Genes: k141_434_17 or k141_456_148
   MetaNetX MNXR97155

29. Phosphatidylglycerol synthase (n-C14:0)
   CDP-1,2-ditetradecanoylglycerol + Glycerol 3-phosphate => CMP + H+ + Phosphatidylglycerophosphate (ditetradecanoyl, n-C14:0)  (cytosol)
   MetaNetX MNXR102590

30. Diacylglycerol kinase (n-C14:1)
   1,2-Diacyl-sn-glycerol (ditetradec-7-enoyl, n-C14:1) + ATP => ADP + H+ + 1,2-ditetradec-7-enoyl-sn-glycerol 3-phosphate  (cytosol)
   Genes: k141_456_126 or k141_456_50
   MetaNetX MNXR97093

31. CDP-diacylglycerol synthetase (n-C14:1), EC 2.7.7.41
   CTP + H+ + 1,2-ditetradec-7-enoyl-sn-glycerol 3-phosphate => CDP-1,2-ditetradec-7-enoylglycerol + Diphosphate  (cytosol)
   Genes: k141_456_148
   MetaNetX MNXR97156

32. Phosphatidylglycerol synthase (n-C14:1)
   CDP-1,2-ditetradec-7-enoylglycerol + Glycerol 3-phosphate => CMP + H+ + Phosphatidylglycerophosphate (ditetradec-7-enoyl, n-C14:1)  (cytosol)
   MetaNetX MNXR102591

33. Diacylglycerol kinase (n-C16:0), EC 2.7.1.107
   1,2-Diacyl-sn-glycerol (dihexadecanoyl, n-C16:0) + ATP => ADP + H+ + 1,2-dihexadecanoyl-sn-glycerol 3-phosphate  (cytosol)
   Genes: k141_456_126 or k141_456_50
   MetaNetX MNXR97094

34. CDP-diacylglycerol synthetase (n-C16:0), EC 2.7.7.41
   CTP + H+ + 1,2-dihexadecanoyl-sn-glycerol 3-phosphate => CDP-1,2-dihexadecanoylglycerol + Diphosphate  (cytosol)
   Genes: k141_434_17 or k141_456_148
   MetaNetX MNXR97157

35. Phosphatidylglycerol synthase (n-C16:0), EC 2.7.8.5
   CDP-1,2-dihexadecanoylglycerol + Glycerol 3-phosphate => CMP + H+ + Phosphatidylglycerophosphate (dihexadecanoyl, n-C16:0)  (cytosol)
   MetaNetX MNXR102592

36. Diacylglycerol kinase (n-C16:1)
   1,2-Diacyl-sn-glycerol (dihexadec-9-enoyl, n-C16:1) + ATP => ADP + H+ + 1,2-dihexadec-9-enoyl-sn-glycerol 3-phosphate  (cytosol)
   Genes: k141_456_126 or k141_456_50
   MetaNetX MNXR97097

37. CDP-diacylglycerol synthetase (n-C16:1), EC 2.7.7.41
   CTP + H+ + 1,2-dihexadec-9-enoyl-sn-glycerol 3-phosphate => CDP-1,2-dihexadec-9-enoylglycerol + Diphosphate  (cytosol)
   Genes: k141_434_17 or k141_456_148
   MetaNetX MNXR97159

38. Phosphatidylglycerol synthase (n-C16:1), EC 2.7.8.5
   CDP-1,2-dihexadec-9-enoylglycerol + Glycerol 3-phosphate => CMP + H+ + Phosphatidylglycerophosphate (dihexadec-9-enoyl, n-C16:1)  (cytosol)
   MetaNetX MNXR102594

39. Phosphatidylserine syntase (n-C16:1), EC 2.7.8.8
   CDP-1,2-dihexadec-9-enoylglycerol + L-Serine => CMP + H+ + Phosphatidylserine (dihexadec-9-enoyl, n-C16:1)  (cytosol)
   Genes: k141_711_8
   MetaNetX MNXR103270

40. Phosphatidylserine decarboxylase (n-C16:1), EC 4.1.1.65
   H+ + Phosphatidylserine (dihexadec-9-enoyl, n-C16:1) => CO2 + Phosphatidylethanolamine (dihexadec-9enoyl, n-C16:1)  (cytosol)
   Genes: k141_711_9
   MetaNetX MNXR103233

41. Diacylglycerol kinase (n-C18:0)
   1,2-Diacyl-sn-glycerol (dioctadecanoyl, n-C18:0) + ATP => ADP + H+ + 1,2-dioctadecanoyl-sn-glycerol 3-phosphate  (cytosol)
   Genes: k141_456_126 or k141_456_50
   MetaNetX MNXR97098

42. CDP-diacylglycerol synthetase (n-C18:0), EC 2.7.7.41
   CTP + H+ + 1,2-dioctadecanoyl-sn-glycerol 3-phosphate => CDP-1,2-dioctadecanoylglycerol + Diphosphate  (cytosol)
   Genes: k141_434_17 or k141_456_148
   MetaNetX MNXR97160

43. Phosphatidylglycerol synthase (n-C18:0), EC 2.7.8.5
   CDP-1,2-dioctadecanoylglycerol + Glycerol 3-phosphate => CMP + H+ + Phosphatidylglycerophosphate (dioctadecanoyl, n-C18:0)  (cytosol)
   MetaNetX MNXR102595

44. Diacylglycerol kinase (n-C18:1)
   1,2-Diacyl-sn-glycerol (dioctadec-11-enoyl, n-C18:1) + ATP => ADP + H+ + 1,2-dioctadec-11-enoyl-sn-glycerol 3-phosphate  (cytosol)
   Genes: k141_456_126 or k141_456_50
   MetaNetX MNXR97100

45. CDP-diacylglycerol synthetase (n-C18:1), EC 2.7.7.41
   CTP + H+ + 1,2-dioctadec-11-enoyl-sn-glycerol 3-phosphate => CDP-1,2-dioctadec-11-enoylglycerol + Diphosphate  (cytosol)
   Genes: k141_434_17 or k141_456_148
   MetaNetX MNXR97161

46. Phosphatidylglycerol synthase (n-C18:1), EC 2.7.8.5
   CDP-1,2-dioctadec-11-enoylglycerol + Glycerol 3-phosphate => CMP + H+ + Phosphatidylglycerophosphate (dioctadec-11-enoyl, n-C18:1)  (cytosol)
   MetaNetX MNXR102596

47. Lysophospholipase L2 (2-acylglycerophosphotidate, n-C14:1), EC 3.1.1.5
   2-tetradec-7-enoyl-sn-glycerol 3-phosphate + H2O => Glycerol 3-phosphate + 2 H+ + Tetradecenoate (n-C14:1)  (cytosol)
   MetaNetX MNXR101164

48. Glycerol-3-phosphate acyltransferase (C12:0), EC 2.3.1.15
   Dodecanoyl-ACP (n-C12:0ACP) + Glycerol 3-phosphate => 1-dodecanoyl-sn-glycerol 3-phosphate + Acyl carrier protein  (cytosol)
   Genes: k141_258_16
   MetaNetX MNXR99854

49. 1-tetradecanoyl-sn-glycerol 3-phosphate O-acyltransferase (n-C12:0), EC 2.3.1.51
   1-dodecanoyl-sn-glycerol 3-phosphate + Dodecanoyl-ACP (n-C12:0ACP) => Acyl carrier protein + 1,2-didodecanoyl-sn-glycerol 3-phosphate  (cytosol)
   Genes: k141_553_3 or k141_681_266
   MetaNetX MNXR95558

50. Glycerol-3-phosphate acyltransferase (C14:1), EC 2.3.1.15
   Glycerol 3-phosphate + Cis-tetradec-7-enoyl-[acyl-carrier protein] (n-C14:1) => 1-tetradec-7-enoyl-sn-glycerol 3-phosphate + Acyl carrier protein  (cytosol)
   Genes: k141_258_16
   MetaNetX MNXR99856

51. 1-tetradec-7-enoyl-sn-glycerol 3-phosphate O-acyltransferase (n-C14:1), EC 2.3.1.51
   1-tetradec-7-enoyl-sn-glycerol 3-phosphate + Cis-tetradec-7-enoyl-[acyl-carrier protein] (n-C14:1) => Acyl carrier protein + 1,2-ditetradec-7-enoyl-sn-glycerol 3-phosphate  (cytosol)
   Genes: k141_553_3 or k141_681_266
   MetaNetX MNXR95560

52. Glycerol-3-phosphate acyltransferase (C16:1), EC 2.3.1.15
   Glycerol 3-phosphate + Cis-hexadec-9-enoyl-[acyl-carrier protein] (n-C16:1) => 1-hexadec-9-enoyl-sn-glycerol 3-phosphate + Acyl carrier protein  (cytosol)
   Genes: k141_258_16
   MetaNetX MNXR99859

53. 1-hexadec-7-enoyl-sn-glycerol 3-phosphate O-acyltransferase (n-C16:1), EC 2.3.1.51
   1-hexadec-9-enoyl-sn-glycerol 3-phosphate + Cis-hexadec-9-enoyl-[acyl-carrier protein] (n-C16:1) => Acyl carrier protein + 1,2-dihexadec-9-enoyl-sn-glycerol 3-phosphate  (cytosol)
   Genes: k141_553_3 or k141_681_266
   MetaNetX MNXR95564

54. Glycerol 3 phosphate dehydrogenase  NAD, EC 1.1.1.8, 1.1.1.94
   Dihydroxyacetone phosphate + H+ + NADH <=> Glycerol 3-phosphate + NAD+  (cytosol)
   Genes: k141_392_99
   Rhea 11092, 11093; KEGG R00842; MetaNetX MNXR99876

55. Glycerol 3 phosphate dehydrogenase  menaquinone 7
   Glycerol 3-phosphate + Menaquinone 7 => Dihydroxyacetone phosphate + Menaquinol 7  (cytosol)
   Genes: k141_804_22
   MetaNetX MNXR99879

56. Lysophospholipase L2 (2-acylglycerophosphoethanolamine, n-C16:1)
   2-Acyl-sn-glycero-3-phosphoethanolamine (n-C16:1) + H2O => Sn-Glycero-3-phosphoethanolamine + H+ + Hexadecenoate (n-C16:1)  (cytosol)
   MetaNetX MNXR101187

57. Glycerophosphodiester phosphodiesterase (Glycerophosphoethanolamine), EC 3.1.4.2, 3.1.4.46
   Sn-Glycero-3-phosphoethanolamine + H2O => Ethanolamine + Glycerol 3-phosphate + H+  (cytosol)
   Rhea 29319, 29320; KEGG R01470; MetaNetX MNXR100411

58. Phosphatidylglycerol phosphate phosphatase (periplasm, n-C14:0), EC 3.1.3.27
   H2O + Phosphatidylglycerophosphate (didodecanoyl, n-C12:0) => Phosphatidylglycerol (didodecanoyl, n-C12:0) + Phosphate  (periplasm)
   MetaNetX MNXR102560

59. Cardiolipin synthase (periplasmic, n-C12:0)
   2 Phosphatidylglycerol (didodecanoyl, n-C12:0) <=> Cardiolipin (tetradodecanoyl, n-C12:0) + Glycerol  (periplasm)
   Genes: k141_768_49
   MetaNetX MNXR96781

60. Cardiolipin hydrolase (periplasm, n-C12:0)
   Cardiolipin (tetradodecanoyl, n-C12:0) + H2O => H+ + 1,2-didodecanoyl-sn-glycerol 3-phosphate + Phosphatidylglycerol (didodecanoyl, n-C12:0)  (periplasm)
   MetaNetX MNXR96774

61. Phosphatidate phosphatase (periplasmic, n-C12:0)
   H2O + 1,2-didodecanoyl-sn-glycerol 3-phosphate => 1,2-Diacyl-sn-glycerol (didodecanoyl, n-C12:0) + Phosphate  (periplasm)
   MetaNetX MNXR102347

62. Phospholipase A1 (phosphatidylglycerol, n-C12:0) (periplasm)
   H2O + Phosphatidylglycerol (didodecanoyl, n-C12:0) => 2-Acyl-sn-glycero-3-phosphoglycerol (n-C12:0) + Dodecanoate (n-C12:0) + H+  (periplasm)
   MetaNetX MNXR102981

63. Cardiolipin synthase (periplasmic, n-C14:0)
   2 Phosphatidylglycerol (ditetradecanoyl, n-C14:0) <=> Cardiolipin (tetratetradecanoyl, n-C14:0) + Glycerol  (periplasm)
   Genes: k141_768_49
   MetaNetX MNXR96782

64. Cardiolipin hydrolase (periplasm, n-C14:0)
   Cardiolipin (tetratetradecanoyl, n-C14:0) + H2O => H+ + 1,2-ditetradecanoyl-sn-glycerol 3-phosphate + Phosphatidylglycerol (ditetradecanoyl, n-C14:0)  (periplasm)
   MetaNetX MNXR96775

65. Phosphatidate phosphatase (periplasmic, n-C14:0)
   H2O + 1,2-ditetradecanoyl-sn-glycerol 3-phosphate => 1,2-Diacyl-sn-glycerol (ditetradecanoyl, n-C14:0) + Phosphate  (periplasm)
   MetaNetX MNXR102348

66. Phospholipase A1 (phosphatidylglycerol, n-C14:0) (periplasm)
   H2O + Phosphatidylglycerol (ditetradecanoyl, n-C14:0) => 2-Acyl-sn-glycero-3-phosphoglycerol (n-C14:0) + H+ + Tetradecanoate (n-C14:0)  (periplasm)
   MetaNetX MNXR102982

67. Cardiolipin synthase (periplasmic, n-C14:1)
   2 Phosphatidylglycerol (ditetradec-7-enoyl, n-C14:1) <=> Cardiolipin (tetratetradec-7-enoyl, n-C14:1) + Glycerol  (periplasm)
   Genes: k141_768_49
   MetaNetX MNXR96783

68. Cardiolipin hydrolase (periplasm, n-C14:1)
   Cardiolipin (tetratetradec-7-enoyl, n-C14:1) + H2O => H+ + 1,2-ditetradec-7-enoyl-sn-glycerol 3-phosphate + Phosphatidylglycerol (ditetradec-7-enoyl, n-C14:1)  (periplasm)
   MetaNetX MNXR96776

69. Phosphatidate phosphatase (periplasmic, n-C14:1)
   H2O + 1,2-ditetradec-7-enoyl-sn-glycerol 3-phosphate => 1,2-Diacyl-sn-glycerol (ditetradec-7-enoyl, n-C14:1) + Phosphate  (periplasm)
   MetaNetX MNXR102349

70. Phospholipase A1 (phosphatidate, n-C14:1) (periplasm), EC 3.1.1.32
   H2O + 1,2-ditetradec-7-enoyl-sn-glycerol 3-phosphate => 2-tetradec-7-enoyl-sn-glycerol 3-phosphate + Tetradecenoate (n-C14:1)  (periplasm)
   MetaNetX MNXR102969

71. Phospholipase A1 (phosphatidylglycerol, n-C14:1) (periplasm)
   H2O + Phosphatidylglycerol (ditetradec-7-enoyl, n-C14:1) => 2-Acyl-sn-glycero-3-phosphoglycerol (n-C14:1) + H+ + Tetradecenoate (n-C14:1)  (periplasm)
   MetaNetX MNXR102983

72. Cardiolipin synthase (periplasmic, n-C16:0)
   2 Phosphatidylglycerol (dihexadecanoyl, n-C16:0) <=> Cardiolipin (tetrahexadecanoyl, n-C16:0) + Glycerol  (periplasm)
   Genes: k141_768_49
   MetaNetX MNXR96784

73. Cardiolipin hydrolase (periplasm, n-C16:0)
   Cardiolipin (tetrahexadecanoyl, n-C16:0) + H2O => H+ + 1,2-dihexadecanoyl-sn-glycerol 3-phosphate + Phosphatidylglycerol (dihexadecanoyl, n-C16:0)  (periplasm)
   MetaNetX MNXR96777

74. Phosphatidate phosphatase (periplasmic, n-C16:0), EC 3.1.3.4
   H2O + 1,2-dihexadecanoyl-sn-glycerol 3-phosphate => 1,2-Diacyl-sn-glycerol (dihexadecanoyl, n-C16:0) + Phosphate  (periplasm)
   MetaNetX MNXR102350

75. Phospholipase A1 (phosphatidylglycerol, n-C16:0) (periplasm)
   H2O + Phosphatidylglycerol (dihexadecanoyl, n-C16:0) => 2-Acyl-sn-glycero-3-phosphoglycerol (n-C16:0) + H+ + Hexadecanoate (n-C16:0)  (periplasm)
   MetaNetX MNXR102984

76. Cardiolipin synthase (periplasmic, n-C16:1)
   2 Phosphatidylglycerol (dihexadec-9-enoyl, n-C16:1) <=> Cardiolipin (tetrahexadec-9-enoyl, n-C16:1) + Glycerol  (periplasm)
   Genes: k141_768_49
   MetaNetX MNXR96786

77. Cardiolipin hydrolase (periplasm, n-C16:1)
   Cardiolipin (tetrahexadec-9-enoyl, n-C16:1) + H2O => H+ + 1,2-dihexadec-9-enoyl-sn-glycerol 3-phosphate + Phosphatidylglycerol (dihexadec-9-enoyl, n-C16:1)  (periplasm)
   MetaNetX MNXR96778

78. Phosphatidate phosphatase (periplasmic, n-C16:1)
   H2O + 1,2-dihexadec-9-enoyl-sn-glycerol 3-phosphate => 1,2-Diacyl-sn-glycerol (dihexadec-9-enoyl, n-C16:1) + Phosphate  (periplasm)
   MetaNetX MNXR102353

79. Phospholipase A1 (phosphatidylglycerol, n-C16:1) (periplasm)
   H2O + Phosphatidylglycerol (dihexadec-9-enoyl, n-C16:1) => 2-Acyl-sn-glycero-3-phosphoglycerol (n-C16:1) + H+ + Hexadecenoate (n-C16:1)  (periplasm)
   MetaNetX MNXR102985

80. Cardiolipin synthase (periplasmic, n-C18:0)
   2 Phosphatidylglycerol (dioctadecanoyl, n-C18:0) <=> Cardiolipin (tetraoctadecanoyl, n-C18:0) + Glycerol  (periplasm)
   Genes: k141_768_49
   MetaNetX MNXR96787

81. Cardiolipin hydrolase (periplasm, n-C18:0)
   Cardiolipin (tetraoctadecanoyl, n-C18:0) + H2O => H+ + 1,2-dioctadecanoyl-sn-glycerol 3-phosphate + Phosphatidylglycerol (dioctadecanoyl, n-C18:0)  (periplasm)
   MetaNetX MNXR96779

82. Phosphatidate phosphatase (periplasmic, n-C18:0)
   H2O + 1,2-dioctadecanoyl-sn-glycerol 3-phosphate => 1,2-Diacyl-sn-glycerol (dioctadecanoyl, n-C18:0) + Phosphate  (periplasm)
   MetaNetX MNXR102354

83. Phospholipase A1 (phosphatidylglycerol, n-C18:0) (periplasm)
   H2O + Phosphatidylglycerol (dioctadecanoyl, n-C18:0) => 2-Acyl-sn-glycero-3-phosphoglycerol (n-C18:0) + H+ + Octadecanoate (n-C18:0)  (periplasm)
   MetaNetX MNXR102986

84. Cardiolipin synthase (periplasmic, n-C18:1)
   2 Phosphatidylglycerol (dioctadec-11-enoyl, n-C18:1) <=> Cardiolipin (tetraoctadec-11-enoyl, n-C18:1) + Glycerol  (periplasm)
   Genes: k141_768_49
   MetaNetX MNXR96788

85. Cardiolipin hydrolase (periplasm, n-C18:1)
   Cardiolipin (tetraoctadec-11-enoyl, n-C18:1) + H2O => H+ + 1,2-dioctadec-11-enoyl-sn-glycerol 3-phosphate + Phosphatidylglycerol (dioctadec-11-enoyl, n-C18:1)  (periplasm)
   MetaNetX MNXR96780

86. Phosphatidate phosphatase (periplasmic, n-C18:1)
   H2O + 1,2-dioctadec-11-enoyl-sn-glycerol 3-phosphate => 1,2-Diacyl-sn-glycerol (dioctadec-11-enoyl, n-C18:1) + Phosphate  (periplasm)
   MetaNetX MNXR102356

87. Phospholipase A1 (phosphatidylglycerol, n-C18:1) (periplasm)
   H2O + Phosphatidylglycerol (dioctadec-11-enoyl, n-C18:1) => 2-Acyl-sn-glycero-3-phosphoglycerol (n-C18:1) + H+ + Octadecenoate (n-C18:1)  (periplasm)
   MetaNetX MNXR102987

88. Phosphatidylglycerol phosphate phosphatase (periplasm, n-C14:0)
   H2O + Phosphatidylglycerophosphate (ditetradecanoyl, n-C14:0) => Phosphatidylglycerol (ditetradecanoyl, n-C14:0) + Phosphate  (periplasm)
   MetaNetX MNXR102561

89. Phosphatidylglycerol phosphate phosphatase (periplasm, n-C14:1)
   H2O + Phosphatidylglycerophosphate (ditetradec-7-enoyl, n-C14:1) => Phosphatidylglycerol (ditetradec-7-enoyl, n-C14:1) + Phosphate  (periplasm)
   MetaNetX MNXR102562

90. Phosphatidylglycerol phosphate phosphatase (periplasm, n-C16:0), EC 3.1.3.27
   H2O + Phosphatidylglycerophosphate (dihexadecanoyl, n-C16:0) => Phosphatidylglycerol (dihexadecanoyl, n-C16:0) + Phosphate  (periplasm)
   MetaNetX MNXR102563

91. Phosphatidylglycerol phosphate phosphatase (periplasm, n-C16:1), EC 3.1.3.27
   H2O + Phosphatidylglycerophosphate (dihexadec-9-enoyl, n-C16:1) => Phosphatidylglycerol (dihexadec-9-enoyl, n-C16:1) + Phosphate  (periplasm)
   MetaNetX MNXR102565

92. Phosphatidylglycerol phosphate phosphatase (periplasm, n-C18:0), EC 3.1.3.27
   H2O + Phosphatidylglycerophosphate (dioctadecanoyl, n-C18:0) => Phosphatidylglycerol (dioctadecanoyl, n-C18:0) + Phosphate  (periplasm)
   MetaNetX MNXR102566

93. Phosphatidylglycerol phosphate phosphatase (periplasm, n-C18:1), EC 3.1.3.27
   H2O + Phosphatidylglycerophosphate (dioctadec-11-enoyl, n-C18:1) => Phosphatidylglycerol (dioctadec-11-enoyl, n-C18:1) + Phosphate  (periplasm)
   MetaNetX MNXR102567

94. Phospholipase A1 (phosphatidylethanolamine, n-C12:0) (periplasm)
   H2O + Phosphatidylethanolamine (didodecanoyl, n-C12:0) => 2-Acyl-sn-glycero-3-phosphoethanolamine (n-C12:0) + Dodecanoate (n-C12:0) + H+  (periplasm)
   MetaNetX MNXR102974

95. Phospholipase A1 (phosphatidylethanolamine, n-C14:0) (periplasm)
   H2O + Phosphatidylethanolamine (ditetradecanoyl, n-C14:0) => 2-Acyl-sn-glycero-3-phosphoethanolamine (n-C14:0) + H+ + Tetradecanoate (n-C14:0)  (periplasm)
   MetaNetX MNXR102975

96. Phospholipase A1 (phosphatidylethanolamine, n-C14:1) (periplasm)
   H2O + Phosphatidylethanolamine (ditetradec-7-enoyl, n-C14:1) => 2-Acyl-sn-glycero-3-phosphoethanolamine (n-C14:1) + H+ + Tetradecenoate (n-C14:1)  (periplasm)
   MetaNetX MNXR102976

97. Phospholipase A1 (phosphatidylethanolamine, n-C16:1) (periplasm)
   H2O + Phosphatidylethanolamine (dihexadec-9enoyl, n-C16:1) => 2-Acyl-sn-glycero-3-phosphoethanolamine (n-C16:1) + H+ + Hexadecenoate (n-C16:1)  (periplasm)
   MetaNetX MNXR102978

98. Phospholipase A1 (phosphatidylethanolamine, n-C18:1) (periplasm)
   H2O + Phosphatidylethanolamine (dioctadec-11-enoyl, n-C18:1) => 2-Acyl-sn-glycero-3-phosphoethanolamine (n-C18:1) + H+ + Octadecenoate (n-C18:1)  (periplasm)
   MetaNetX MNXR102980

99. Phospholipase A2 (phosphatidylethanolamine, n-C12:0) (periplasm)
   H2O + Phosphatidylethanolamine (didodecanoyl, n-C12:0) => 1-Acyl-sn-glycero-3-phosphoethanolamine (n-C12:0) + Dodecanoate (n-C12:0) + H+  (periplasm)
   MetaNetX MNXR102996

100. Lysophospholipase L1 (2-acylglycerophosphoethanolamine, n-C12:0) (periplasm)
   1-Acyl-sn-glycero-3-phosphoethanolamine (n-C12:0) + H2O => Dodecanoate (n-C12:0) + Sn-Glycero-3-phosphoethanolamine + H+  (periplasm)
   MetaNetX MNXR101148

101. Glycerophosphodiester phosphodiesterase (Glycerophosphoethanolamine), EC 3.1.4.2, 3.1.4.46
   Sn-Glycero-3-phosphoethanolamine + H2O => Ethanolamine + Glycerol 3-phosphate + H+  (periplasm)
   Rhea 29319, 29320; KEGG R01470; MetaNetX MNXR100411

Subsystem: Glycerophospholipid metabolism